# Biosynthesis of secondary metabolites - Mucispirillum schaedleri (part 2 of 2)
KEGG pathway msch01110
Organism: Mucispirillum schaedleri (Prokaryotes > Bacteria > Deferribacterota > Mucispirillum)
The steps and any description are KEGG's general ones. This genome's genes are matched to them by orthology.

[Further reactions]
ADP-glucose <=> Amylose. ADP-glucose + Amylose <=> ADP + Amylose (R02421, EC 2.4.1.21). Catalysed by starch synthase: glgA_1 (N508_000570), glgA_2 (N508_000799).
Amylose <=> Starch (R02110, EC 2.4.1.18). Catalysed by 1,4-alpha-glucan branching enzyme: N508_000801.
Indoleglycerol phosphate <=> L-Tryptophan. L-Serine + Indoleglycerol phosphate <=> L-Tryptophan + D-Glyceraldehyde 3-phosphate + H2O (R02722, EC 4.2.1.20). Catalysed by tryptophan synthase beta chain: trpB.
Chorismate <=> Prephenate (R01715, EC 5.4.99.5). Catalysed by chorismate mutase / prephenate dehydratase: pheA (N508_001143).
Prephenate <=> Phenylpyruvate. Prephenate <=> Phenylpyruvate + H2O + CO2 (R01373, EC 4.2.1.51). Catalysed by chorismate mutase / prephenate dehydratase: pheA.
Phenylpyruvate <=> L-Phenylalanine. L-Phenylalanine + 2-Oxoglutarate <=> Phenylpyruvate + L-Glutamate (R00694, EC 2.6.1.9). Catalysed by histidinol-phosphate aminotransferase: hisC.
Fe-coproporphyrin III <=> Heme. Fe-coproporphyrin III + 2 S-Adenosyl-L-methionine <=> Heme + 2 CO2 + 2 5'-Deoxyadenosine + 2 L-Methionine (R12002, EC 1.3.98.6). Catalysed by AdoMet-dependent heme synthase: mftC (N508_000354).
L-Arogenate <=> L-Phenylalanine. L-Arogenate <=> L-Phenylalanine + H2O + CO2 (R00691, EC 4.2.1.51). Catalysed by chorismate mutase / prephenate dehydratase: pheA.
trans,trans-Farnesyl diphosphate <=> di-trans,poly-cis-Undecaprenyl diphosphate. trans,trans-Farnesyl diphosphate + 8 Isopentenyl diphosphate <=> di-trans,poly-cis-Undecaprenyl diphosphate + 8 Diphosphate (R06447, EC 2.5.1.31). Catalysed by undecaprenyl diphosphate synthase: ispU (N508_001205).
trans,trans-Farnesyl diphosphate <=> all-trans-Octaprenyl diphosphate. trans,trans-Farnesyl diphosphate + 5 Isopentenyl diphosphate <=> all-trans-Octaprenyl diphosphate + 5 Diphosphate (R09248, EC 2.5.1.90). Catalysed by octaprenyl-diphosphate synthase: ispB (N508_000445).
Acyl-carrier protein + Malonyl-CoA <=> Malonyl-[acyl-carrier protein]. Malonyl-CoA + Acyl-carrier protein <=> CoA + Malonyl-[acyl-carrier protein] (R01626, EC 2.3.1.39). Catalysed by [acyl-carrier-protein] S-malonyltransferase: fabD (N508_000854).
Acetyl-CoA <=> Malonyl-CoA. ATP + Acetyl-CoA + HCO3- <=> ADP + Orthophosphate + Malonyl-CoA (R00742, EC 6.4.1.2). Catalysed by acetyl-CoA carboxylase, biotin carboxylase subunit: cfiB (N508_000009).
Acetaldehyde <=> Acetate. Acetaldehyde + NAD+ + H2O <=> Acetate + NADH + H+ (R00710, EC 1.2.1.3). Catalysed by aldehyde dehydrogenase (NAD+): aldH1 (N508_000878).
Acetate <=> Acetyl-CoA. ATP + Acetate + CoA <=> AMP + Diphosphate + Acetyl-CoA (R00235, EC 6.2.1.1). Catalysed by acetyl-CoA synthetase: acsA (N508_001710).
Malonyl-CoA <=> Dodecanoyl-[acyl-carrier protein]. Malonyl-CoA + Acetyl-CoA <=> Dodecanoyl-[acyl-carrier protein] (R11671). Catalysed by 3-oxoacyl-[acyl-carrier protein] reductase: fabG (N508_000853); enoyl-[acyl-carrier protein] reductase I: fabI (N508_000653); [acyl-carrier-protein] S-malonyltransferase: fabD.
Oxaloacetate <=> Phosphoenolpyruvate. ATP + Oxaloacetate <=> ADP + Phosphoenolpyruvate + CO2 (R00341, EC 4.1.1.49). Catalysed by phosphoenolpyruvate carboxykinase (ATP): pckA (N508_000558).
Pyruvate <=> Phosphoenolpyruvate. ATP + Pyruvate <=> ADP + Phosphoenolpyruvate (R00200, EC 2.7.1.40). Catalysed by pyruvate kinase: pyk (N508_001551).
Pyruvate <=> Acetyl-CoA. Pyruvate + CoA + NAD+ <=> Acetyl-CoA + CO2 + NADH + H+ (R00209, EC 1.2.1.104). Catalysed by dihydrolipoyl dehydrogenase: pdhD.
Pyruvate <=> Acetyl-CoA. 2 Reduced ferredoxin + Acetyl-CoA + CO2 + 2 H+ <=> 2 Oxidized ferredoxin + Pyruvate + CoA (R01196, EC 1.2.7.1, 1.2.7.11). Catalysed by 2-oxoglutarate/2-oxoacid ferredoxin oxidoreductase subunit alpha: korA (N508_001431); 2-oxoglutarate/2-oxoacid ferredoxin oxidoreductase subunit beta: N508_001430; pyruvate-ferredoxin/flavodoxin oxidoreductase: nifJ (N508_002175).
4-Coumarate <=> 4-Hydroxystyrene. 4-Coumarate <=> 4-Hydroxystyrene + CO2 (R02952, EC 4.1.1.102). Catalysed by flavin prenyltransferase: ubiX.
L-Tyrosine <=> 3-(4-Hydroxyphenyl)pyruvate. L-Tyrosine + 2-Oxoglutarate <=> 3-(4-Hydroxyphenyl)pyruvate + L-Glutamate (R00734, EC 2.6.1.9). Catalysed by histidinol-phosphate aminotransferase: hisC.
Dimethylallyl diphosphate <=> tRNA containing 6-isopentenyladenosine. Dimethylallyl diphosphate + tRNA adenine <=> Diphosphate + tRNA containing 6-isopentenyladenosine (R01122, EC 2.5.1.75). Catalysed by tRNA dimethylallyltransferase: miaA (N508_000090).
Dimethylallyl diphosphate <=> 1-Hydroxy-2-methyl-2-butenyl 4-diphosphate. Dimethylallyl diphosphate + 2 Oxidized ferredoxin + H2O <=> 1-Hydroxy-2-methyl-2-butenyl 4-diphosphate + 2 Reduced ferredoxin + 2 H+ (R08210, EC 1.17.7.4). Catalysed by 4-hydroxy-3-methylbut-2-en-1-yl diphosphate reductase: ispH.
Chorismate <=> 3-[(1-Carboxyvinyl)oxy]benzoate. Chorismate <=> 3-[(1-Carboxyvinyl)oxy]benzoate + H2O (R10666, EC 4.2.1.151). Catalysed by chorismate dehydratase: mqnA (N508_000483).
3-[(1-Carboxyvinyl)oxy]benzoate <=> 6-Amino-6-deoxyfutalosine. S-Adenosyl-L-methionine + 3-[(1-Carboxyvinyl)oxy]benzoate + H2O <=> 6-Amino-6-deoxyfutalosine + L-Methionine + HCO3- (R10667, EC 2.5.1.120). Catalysed by aminodeoxyfutalosine synthase: mqnE (N508_000830).
Dehypoxanthine futalosine <=> Cyclic dehypoxanthine futalosine. Dehypoxanthine futalosine + S-Adenosyl-L-methionine <=> Cyclic dehypoxanthine futalosine + 5'-Deoxyadenosine + L-Methionine (R08588, EC 1.21.98.1). Catalysed by cyclic dehypoxanthinyl futalosine synthase: mqnC (N508_001680).
Cyclic dehypoxanthine futalosine <=> 1,4-Dihydroxy-6-naphthoate. Cyclic dehypoxanthine futalosine <=> 1,4-Dihydroxy-6-naphthoate + Glycerone (R08589, EC 4.1.99.29). Catalysed by 5,8-dihydroxy-2-naphthoate synthase: mqnD (N508_000263).
Futalosine <=> Dehypoxanthine futalosine. Futalosine + H2O <=> Dehypoxanthine futalosine + Hypoxanthine (R08587, EC 3.2.2.26). Catalysed by futalosine hydrolase: mqnB (N508_002024).
2-Oxoglutarate <=> Succinyl-CoA. 2 Reduced ferredoxin + Succinyl-CoA + CO2 + 2 H+ <=> 2 Oxidized ferredoxin + 2-Oxoglutarate + CoA (R01197, EC 1.2.7.11, 1.2.7.3). Catalysed by 2-oxoglutarate/2-oxoacid ferredoxin oxidoreductase subunit alpha: korA; 2-oxoglutarate/2-oxoacid ferredoxin oxidoreductase subunit beta: N508_001430; 2-oxoglutarate ferredoxin oxidoreductase subunit delta: N508_001432; 2-oxoglutarate ferredoxin oxidoreductase subunit gamma: N508_001429.
2-Oxoglutarate <=> Succinyl-CoA. 2-Oxoglutarate + CoA + NAD+ <=> Succinyl-CoA + CO2 + NADH + H+ (R08549, EC 1.2.1.105). Catalysed by dihydrolipoyl dehydrogenase: pdhD.
L-Glutamate <=> 2-Oxoglutarate. 2 L-Glutamate + NADP+ <=> L-Glutamine + 2-Oxoglutarate + NADPH + H+ (R00114, EC 1.4.1.13). Catalysed by glutamate synthase (NADPH) large chain: gltA (N508_000132); glutamate synthase (NADPH) small chain: gltD (N508_000131).
L-Glutamate <=> L-Glutamyl 5-phosphate. ATP + L-Glutamate <=> ADP + L-Glutamyl 5-phosphate (R00239, EC 2.7.2.11). Catalysed by glutamate 5-kinase: proB (N508_000224).
L-Glutamate <=> N-Acetyl-L-glutamate. Acetyl-CoA + L-Glutamate <=> CoA + N-Acetyl-L-glutamate (R00259, EC 2.3.1.1). Catalysed by amino-acid N-acetyltransferase: argA (N508_000257); glutamate N-acetyltransferase / amino-acid N-acetyltransferase: argJ (N508_000862).
N-Acetyl-L-glutamate <=> N-Acetyl-L-glutamate 5-phosphate. ATP + N-Acetyl-L-glutamate <=> ADP + N-Acetyl-L-glutamate 5-phosphate (R02649, EC 2.7.2.8). Catalysed by acetylglutamate kinase: argB (N508_001227).
Uroporphyrinogen I <=> Coproporphyrinogen I. Uroporphyrinogen I <=> Coproporphyrinogen I + 4 CO2 (R04972, EC 4.1.1.37). Catalysed by uroporphyrinogen decarboxylase: hemE.
Coproporphyrinogen III <=> Coproporphyrin III. Coproporphyrinogen III + 3 Oxygen <=> Coproporphyrin III + 3 Hydrogen peroxide (R04178, EC 1.3.3.15). Catalysed by protoporphyrinogen/coproporphyrinogen III oxidase: hemY.
3-Phospho-D-glycerate <=> 3-Phospho-D-glyceroyl phosphate. ATP + 3-Phospho-D-glycerate <=> ADP + 3-Phospho-D-glyceroyl phosphate (R01512, EC 2.7.2.3). Catalysed by phosphoglycerate kinase: pgk_tpi (N508_000701).
3-Phospho-D-glycerate <=> 3-Phosphonooxypyruvate. 3-Phospho-D-glycerate + NAD+ <=> 3-Phosphonooxypyruvate + NADH + H+ (R01513, EC 1.1.1.95). Catalysed by D-3-phosphoglycerate dehydrogenase / 2-oxoglutarate reductase: serA (N508_000785).
L-Serine <=> Pyruvate. L-Serine <=> Pyruvate + Ammonia (R00220, EC 4.3.1.19). Catalysed by threonine dehydratase: tdcB (N508_001742).
L-Homocysteine <=> L-Methionine. 5-Methyltetrahydrofolate + L-Homocysteine <=> Tetrahydrofolate + L-Methionine (R00946, EC 2.1.1.13). Catalysed by 5-methyltetrahydrofolate--homocysteine methyltransferase: metH (N508_001827).
2-(2'-Methylthio)ethylmalic acid <=> 3-(2'-Methylthio)ethylmalic acid (R08620, EC 4.2.1.170). Catalysed by 3-isopropylmalate/(R)-2-methylmalate dehydratase large subunit: leuC.
2-Oxo-5-methylthiopentanoic acid <=> Homomethionine. 2-Oxo-5-methylthiopentanoic acid + L-Amino acid <=> Homomethionine + 2-Oxo acid (R08622, EC 2.6.1.-). Catalysed by branched-chain amino acid aminotransferase: ilvE.
2-Phospho-D-glycerate <=> Phosphoenolpyruvate. 2-Phospho-D-glycerate <=> Phosphoenolpyruvate + H2O (R00658, EC 4.2.1.11). Catalysed by enolase 1/2/3: eno (N508_002008).
2-Phospho-D-glycerate <=> 3-Phospho-D-glycerate (R01518, EC 5.4.2.12). Catalysed by 2,3-bisphosphoglycerate-independent phosphoglycerate mutase: gpmI (N508_001838); 2,3-bisphosphoglycerate-independent phosphoglycerate mutase: apgM (N508_000342).
Ammonia <=> L-Glutamine. L-Glutamine + H2O <=> L-Glutamate + Ammonia (R00256, EC 6.3.5.5). Catalysed by carbamoyl-phosphate synthase large subunit: carB_1, carB_2; carbamoyl-phosphate synthase small subunit: carA.
L-Proline <=> (S)-1-Pyrroline-5-carboxylate. L-Proline + NAD+ <=> (S)-1-Pyrroline-5-carboxylate + NADH + H+ (R01248, EC 1.5.1.2). Catalysed by pyrroline-5-carboxylate reductase: proC (N508_000409).
L-Proline <=> (S)-1-Pyrroline-5-carboxylate. L-Proline + NADP+ <=> (S)-1-Pyrroline-5-carboxylate + NADPH + H+ (R01251, EC 1.5.1.2). Catalysed by pyrroline-5-carboxylate reductase: proC.
ATP + Glycerol <=> ADP + sn-Glycerol 3-phosphate (R00847, EC 2.7.1.30). Catalysed by glycerol kinase: glpK (N508_000437).
Links D-Glyceraldehyde and D-Glycerate. D-Glyceraldehyde + NAD+ + H2O <=> D-Glycerate + NADH + H+ (R01752, EC 1.2.1.3). Catalysed by aldehyde dehydrogenase (NAD+): aldH1.
CDP-diacylglycerol <=> Phosphatidylserine. CDP-diacylglycerol + L-Serine <=> CMP + Phosphatidylserine (R01800, EC 2.7.8.8). Catalysed by CDP-diacylglycerol---serine O-phosphatidyltransferase: N508_001297.
Phosphatidylserine <=> Phosphatidylethanolamine. Phosphatidylserine <=> Phosphatidylethanolamine + CO2 (R02055, EC 4.1.1.65). Catalysed by phosphatidylserine decarboxylase: psd (N508_001298).
Phosphatidate <=> CDP-diacylglycerol. CTP + Phosphatidate <=> Diphosphate + CDP-diacylglycerol (R01799, EC 2.7.7.41). Catalysed by phosphatidate cytidylyltransferase: N508_001204.
Phosphatidate <=> 1-Acyl-sn-glycerol 3-phosphate. Phosphatidate + CoA <=> 1-Acyl-sn-glycerol 3-phosphate + Acyl-CoA (R02241, EC 2.3.1.51). Catalysed by 1-acyl-sn-glycerol-3-phosphate acyltransferase: N508_000160.
ADP <=> ATP. ATP + NDP <=> ADP + Nucleoside triphosphate (R00331, EC 2.7.4.6). Catalysed by nucleoside-diphosphate kinase: ndk (N508_001311).
L-Glutamate 5-semialdehyde <=> L-Glutamyl 5-phosphate. L-Glutamate 5-semialdehyde + Orthophosphate + NADP+ <=> L-Glutamyl 5-phosphate + NADPH + H+ (R03313, EC 1.2.1.41). Catalysed by glutamate-5-semialdehyde dehydrogenase: proA (N508_000225).
N-Acetyl-L-glutamate 5-semialdehyde <=> N-Acetyl-L-glutamate 5-phosphate. N-Acetyl-L-glutamate 5-semialdehyde + Orthophosphate + NADP+ <=> N-Acetyl-L-glutamate 5-phosphate + NADPH + H+ (R03443, EC 1.2.1.38). Catalysed by N-acetyl-gamma-glutamyl-phosphate reductase: argC (N508_000863).
sn-Glycerol 3-phosphate <=> Glycerone phosphate. sn-Glycerol 3-phosphate + NAD+ <=> Glycerone phosphate + NADH + H+ (R00842, EC 1.1.1.94). Catalysed by glycerol-3-phosphate dehydrogenase (NAD(P)+): gpsA (N508_001585).
sn-Glycerol 3-phosphate <=> Glycerone phosphate. sn-Glycerol 3-phosphate + NADP+ <=> Glycerone phosphate + NADPH + H+ (R00844, EC 1.1.1.94). Catalysed by glycerol-3-phosphate dehydrogenase (NAD(P)+): gpsA.
sn-Glycerol 3-phosphate <=> Glycerone phosphate. sn-Glycerol 3-phosphate + FAD <=> Glycerone phosphate + FADH2 (R00848, EC 1.1.5.3). Catalysed by glycerol-3-phosphate dehydrogenase: glpA (N508_000441); glycerol-3-phosphate dehydrogenase subunit B: glpB (N508_000440); glycerol-3-phosphate dehydrogenase subunit C: glpC (N508_000439).
sn-Glycerol 3-phosphate <=> 1-Acyl-sn-glycerol 3-phosphate. Acyl phosphate + sn-Glycerol 3-phosphate <=> 1-Acyl-sn-glycerol 3-phosphate + Orthophosphate (R12241, EC 2.3.1.275). Catalysed by acyl phosphate:glycerol-3-phosphate acyltransferase: plsY (N508_000095).
D-Ribulose 5-phosphate <=> D-Xylulose 5-phosphate (R01529, EC 5.1.3.1). Catalysed by ribulose-phosphate 3-epimerase: rpe (N508_000793).
2-Polyprenyl-6-methoxy-1,4-benzoquinone <=> 2-Polyprenyl-3-methyl-6-methoxy-1,4-benzoquinone. 2-Polyprenyl-6-methoxy-1,4-benzoquinone + S-Adenosyl-L-methionine <=> 2-Polyprenyl-3-methyl-6-methoxy-1,4-benzoquinone + S-Adenosyl-L-homocysteine (R08774). Catalysed by demethylmenaquinone methyltransferase / 2-methoxy-6-polyprenyl-1,4-benzoquinol methylase: menG.
D-Fructose 6-phosphate <=> D-Fructose 1,6-bisphosphate. ATP + D-Fructose 6-phosphate <=> ADP + D-Fructose 1,6-bisphosphate (R00756, EC 2.7.1.11). Catalysed by 6-phosphofructokinase 1: pfkA (N508_000077), pfp (N508_000243).
D-Fructose 1,6-bisphosphate <=> Glycerone phosphate + D-Glyceraldehyde 3-phosphate (R01068, EC 4.1.2.13). Catalysed by fructose-bisphosphate aldolase, class II: fda (N508_000775).
D-Glyceraldehyde 3-phosphate <=> Glycerone phosphate (R01015, EC 5.3.1.1). Catalysed by triosephosphate isomerase (TIM): tpiA (N508_001371).
D-Glyceraldehyde 3-phosphate <=> 3-Phospho-D-glyceroyl phosphate. D-Glyceraldehyde 3-phosphate + Orthophosphate + NAD+ <=> 3-Phospho-D-glyceroyl phosphate + NADH + H+ (R01061, EC 1.2.1.12). Catalysed by glyceraldehyde 3-phosphate dehydrogenase (phosphorylating): gapA (N508_000702).
D-Glyceraldehyde 3-phosphate + D-Fructose 6-phosphate <=> D-Erythrose 4-phosphate + D-Xylulose 5-phosphate. D-Fructose 6-phosphate + D-Glyceraldehyde 3-phosphate <=> D-Erythrose 4-phosphate + D-Xylulose 5-phosphate (R01067, EC 2.2.1.1). Catalysed by transketolase: tkt (N508_002014).
D-Glyceraldehyde 3-phosphate + Sedoheptulose 7-phosphate <=> D-Xylulose 5-phosphate + D-Ribose 5-phosphate. Sedoheptulose 7-phosphate + D-Glyceraldehyde 3-phosphate <=> D-Ribose 5-phosphate + D-Xylulose 5-phosphate (R01641, EC 2.2.1.1). Catalysed by transketolase: tkt.
D-Ribose 5-phosphate <=> 5-Phospho-alpha-D-ribose 1-diphosphate. ATP + D-Ribose 5-phosphate <=> AMP + 5-Phospho-alpha-D-ribose 1-diphosphate (R01049, EC 2.7.6.1). Catalysed by ribose-phosphate pyrophosphokinase: prs (N508_000888).
D-Ribose 5-phosphate <=> D-Ribulose 5-phosphate (R01056, EC 5.3.1.6). Catalysed by ribose 5-phosphate isomerase B: rpiB (N508_000105).
2-Oxoadipate <=> Glutaryl-CoA. 2-Oxoadipate + CoA + NAD+ <=> Glutaryl-CoA + CO2 + NADH + H+ (R01933, EC 1.2.1.-). Catalysed by dihydrolipoyl dehydrogenase: pdhD.
Indole <=> L-Tryptophan. L-Serine + Indole <=> L-Tryptophan + H2O (R00674, EC 4.2.1.20). Catalysed by tryptophan synthase beta chain: trpB.
meso-2,6-Diaminoheptanedioate <=> L-2-Amino-6-oxoheptanedioate. meso-2,6-Diaminoheptanedioate + NADP+ + H2O <=> L-2-Amino-6-oxoheptanedioate + Ammonia + NADPH + H+ (R02755, EC 1.4.1.16). Catalysed by diaminopimelate dehydrogenase: ddh (N508_001857).
Propanoyl-CoA <=> (S)-Methylmalonyl-CoA. ATP + Propanoyl-CoA + HCO3- <=> ADP + Orthophosphate + (S)-Methylmalonyl-CoA (R01859, EC 6.4.1.3). Catalysed by propionyl-CoA carboxylase beta subunit: pccB (N508_000010).
Prephenate <=> 3-(4-Hydroxyphenyl)pyruvate. Prephenate + NAD+ <=> 3-(4-Hydroxyphenyl)pyruvate + CO2 + NADH + H+ (R01728, EC 1.3.1.12). Catalysed by prephenate dehydrogenase: tyrC (N508_001146).
Isocitrate <=> Oxalosuccinate. Isocitrate + NADP+ <=> Oxalosuccinate + NADPH + H+ (R01899, EC 1.1.1.42). Catalysed by isocitrate dehydrogenase: icd (N508_000393).
Oxalosuccinate <=> 2-Oxoglutarate. Oxalosuccinate <=> 2-Oxoglutarate + CO2 (R00268, EC 1.1.1.42). Catalysed by isocitrate dehydrogenase: icd.
(S)-Malate <=> Fumarate. (S)-Malate <=> Fumarate + H2O (R01082, EC 4.2.1.2). Catalysed by fumarate hydratase, class I: ttdA (N508_001525).
alpha-D-Glucose 6-phosphate <=> beta-D-Glucose 6-phosphate (R02739, EC 5.3.1.9). Catalysed by glucose-6-phosphate isomerase: pgi (N508_000168).
alpha-D-Glucose 6-phosphate <=> beta-D-Fructose 6-phosphate (R02740, EC 5.3.1.9). Catalysed by glucose-6-phosphate isomerase: pgi.
alpha-D-Glucose 6-phosphate <=> D-Fructose 6-phosphate (R13199, EC 5.3.1.9). Catalysed by glucose-6-phosphate isomerase: pgi.
D-Glucose 6-phosphate <=> D-Glucose. ATP + D-Glucose <=> ADP + D-Glucose 6-phosphate (R00299, EC 2.7.1.2). Catalysed by glucokinase: nagK (N508_001268).
D-Glucose 6-phosphate <=> D-Fructose 6-phosphate (R00771, EC 5.3.1.9). Catalysed by glucose-6-phosphate isomerase: pgi.
1D-myo-Inositol 3-phosphate <=> myo-Inositol. 1D-myo-Inositol 3-phosphate + H2O <=> myo-Inositol + Orthophosphate (R01187, EC 3.1.3.25). Catalysed by myo-inositol-1(or 4)-monophosphatase: suhB (N508_000350).
Starch <=> D-Glucose 1-phosphate. Starch + Orthophosphate <=> Amylose + D-Glucose 1-phosphate (R02111, EC 2.4.1.1). Catalysed by glycogen phosphorylase: glgP (N508_000074); 4-alpha-glucanotransferase: amyA (N508_000797).
L-Homoserine <=> O-Succinyl-L-homoserine. Succinyl-CoA + L-Homoserine <=> CoA + O-Succinyl-L-homoserine (R01777, EC 2.3.1.46). Catalysed by homoserine O-acetyltransferase/O-succinyltransferase: metXA (N508_001472).
Succinate <=> Fumarate. Quinone + Succinate <=> Hydroquinone + Fumarate (R02164, EC 1.3.5.1). Catalysed by succinate dehydrogenase flavoprotein subunit: sdhA (N508_000932); succinate dehydrogenase iron-sulfur subunit: sdhB (N508_000931); succinate dehydrogenase cytochrome b subunit: N508_000934; succinate dehydrogenase membrane anchor subunit: N508_000933.
Succinate <=> Fumarate. Succinate + 2 Ferricytochrome c <=> Fumarate + 2 Ferrocytochrome c (R13137, EC 1.3.2.4). Catalysed by fumarate reductase (cytochrome): N508_000493.
L-Threonine <=> 2-Oxobutanoate. L-Threonine <=> 2-Oxobutanoate + Ammonia (R00996, EC 4.3.1.19). Catalysed by threonine dehydratase: tdcB.
Fe-coproporphyrin III <=> Coproporphyrin III. Fe-coproporphyrin III + 2 H+ <=> Coproporphyrin III + Fe2+ (R11329, EC 4.99.1.9). Catalysed by protoporphyrin/coproporphyrin ferrochelatase: hemH.
Aminofructose 6-phosphate <=> Iminoerythrose 4-phosphate. Aminofructose 6-phosphate + D-Ribose 5-phosphate <=> Iminoerythrose 4-phosphate + Sedoheptulose 7-phosphate (R06590, EC 2.2.1.1). Catalysed by transketolase: tkt.
AMP <=> ADP. ATP + AMP <=> 2 ADP (R00127, EC 2.7.4.3). Catalysed by adenylate kinase: N508_001618, adk (N508_001904).
IMP <=> 1-(5'-Phosphoribosyl)-5-formamido-4-imidazolecarboxamide. IMP + H2O <=> 1-(5'-Phosphoribosyl)-5-formamido-4-imidazolecarboxamide (R01127, EC 3.5.4.10). Catalysed by phosphoribosylaminoimidazolecarboxamide formyltransferase / IMP cyclohydrolase: purH (N508_000546).
IMP <=> Xanthosine 5'-phosphate. IMP + NAD+ + H2O <=> Xanthosine 5'-phosphate + NADH + H+ (R01130, EC 1.1.1.205). Catalysed by IMP dehydrogenase: guaB (N508_000837).
Xanthosine 5'-phosphate <=> Xanthine. Xanthosine 5'-phosphate + Diphosphate <=> Xanthine + 5-Phospho-alpha-D-ribose 1-diphosphate (R02142, EC 2.4.2.8). Catalysed by hypoxanthine phosphoribosyltransferase: hpt (N508_000170).
Xanthosine 5'-phosphate <=> Xanthosine. Xanthosine 5'-phosphate + H2O <=> Xanthosine + Orthophosphate (R02719, EC 3.1.3.5). Catalysed by 5'/3'-nucleotidase: surE (N508_002096).
L-Asparagine <=> L-Aspartate. L-Asparagine + H2O <=> L-Aspartate + Ammonia (R00485, EC 3.5.1.1). Catalysed by L-asparaginase: ansA (N508_000744).
5-Phosphoribosylamine <=> 5-Phospho-alpha-D-ribose 1-diphosphate. 5-Phosphoribosylamine + Diphosphate + L-Glutamate <=> L-Glutamine + 5-Phospho-alpha-D-ribose 1-diphosphate + H2O (R01072, EC 2.4.2.14). Catalysed by amidophosphoribosyltransferase: purF (N508_002076).
L-Leucine <=> 4-Methyl-2-oxopentanoate. L-Leucine + 2-Oxoglutarate <=> 4-Methyl-2-oxopentanoate + L-Glutamate (R01090, EC 2.6.1.42). Catalysed by branched-chain amino acid aminotransferase: ilvE.
beta-D-Glucose <=> beta-D-Glucose 6-phosphate. ATP + beta-D-Glucose <=> ADP + beta-D-Glucose 6-phosphate (R01600, EC 2.7.1.2). Catalysed by glucokinase: nagK.
Apo-[acyl-carrier protein] <=> Acyl-carrier protein. CoA + Apo-[acyl-carrier protein] <=> Adenosine 3',5'-bisphosphate + Acyl-carrier protein (R01625, EC 2.7.8.7). Catalysed by holo-[acyl-carrier protein] synthase: acpS (N508_000177).
alpha-D-Glucose <=> alpha-D-Glucose 6-phosphate. ATP + alpha-D-Glucose <=> ADP + alpha-D-Glucose 6-phosphate (R01786, EC 2.7.1.2). Catalysed by glucokinase: nagK.
N-Acetylornithine <=> N-Acetyl-L-glutamate 5-semialdehyde. N-Acetylornithine + 2-Oxoglutarate <=> N-Acetyl-L-glutamate 5-semialdehyde + L-Glutamate (R02283, EC 2.6.1.11). Catalysed by acetylornithine/N-succinyldiaminopimelate aminotransferase: argD (N508_000984).
5-Phosphoribosylamine <=> 5'-Phosphoribosylglycinamide. ATP + 5-Phosphoribosylamine + Glycine <=> ADP + Orthophosphate + 5'-Phosphoribosylglycinamide (R04144, EC 6.3.4.13). Catalysed by phosphoribosylamine---glycine ligase: purD (N508_000547).
5'-Phosphoribosylglycinamide <=> 5'-Phosphoribosyl-N-formylglycinamide. 10-Formyltetrahydrofolate + 5'-Phosphoribosylglycinamide <=> Tetrahydrofolate + 5'-Phosphoribosyl-N-formylglycinamide (R04325, EC 2.1.2.2). Catalysed by phosphoribosylglycinamide formyltransferase 1: purN (N508_001306).
5'-Phosphoribosyl-N-formylglycinamide <=> 2-(Formamido)-N1-(5'-phosphoribosyl)acetamidine. ATP + 5'-Phosphoribosyl-N-formylglycinamide + L-Glutamine + H2O <=> ADP + Orthophosphate + 2-(Formamido)-N1-(5'-phosphoribosyl)acetamidine + L-Glutamate (R04463, EC 6.3.5.3). Catalysed by phosphoribosylformylglycinamidine synthase: purL (N508_002101).
2-(Formamido)-N1-(5'-phosphoribosyl)acetamidine <=> Aminoimidazole ribotide. ATP + 2-(Formamido)-N1-(5'-phosphoribosyl)acetamidine <=> ADP + Orthophosphate + Aminoimidazole ribotide (R04208, EC 6.3.3.1). Catalysed by phosphoribosylformylglycinamidine cyclo-ligase: purM (N508_001307).
5-Carboxyamino-1-(5-phospho-D-ribosyl)imidazole <=> 1-(5-Phospho-D-ribosyl)-5-amino-4-imidazolecarboxylate (R07405, EC 5.4.99.18). Catalysed by 5-(carboxyamino)imidazole ribonucleotide mutase: purE (N508_000548).
1-(5-Phospho-D-ribosyl)-5-amino-4-imidazolecarboxylate <=> 1-(5'-Phosphoribosyl)-5-amino-4-(N-succinocarboxamide)-imidazole. ATP + 1-(5-Phospho-D-ribosyl)-5-amino-4-imidazolecarboxylate + L-Aspartate <=> ADP + Orthophosphate + 1-(5'-Phosphoribosyl)-5-amino-4-(N-succinocarboxamide)-imidazole (R04591, EC 6.3.2.6). Catalysed by phosphoribosylaminoimidazole-succinocarboxamide synthase: purC (N508_001347).
1-(5'-Phosphoribosyl)-5-amino-4-(N-succinocarboxamide)-imidazole <=> 1-(5'-Phosphoribosyl)-5-amino-4-imidazolecarboxamide. 1-(5'-Phosphoribosyl)-5-amino-4-(N-succinocarboxamide)-imidazole <=> Fumarate + 1-(5'-Phosphoribosyl)-5-amino-4-imidazolecarboxamide (R04559, EC 4.3.2.2). Catalysed by adenylosuccinate lyase: purB (N508_000286).
1-(5'-Phosphoribosyl)-5-amino-4-imidazolecarboxamide <=> 1-(5'-Phosphoribosyl)-5-formamido-4-imidazolecarboxamide. 10-Formyltetrahydrofolate + 1-(5'-Phosphoribosyl)-5-amino-4-imidazolecarboxamide <=> Tetrahydrofolate + 1-(5'-Phosphoribosyl)-5-formamido-4-imidazolecarboxamide (R04560, EC 2.1.2.3). Catalysed by phosphoribosylaminoimidazolecarboxamide formyltransferase / IMP cyclohydrolase: purH.
2-Octaprenyl-6-methoxy-1,4-benzoquinone <=> 2-Octaprenyl-3-methyl-6-methoxy-1,4-benzoquinone. 2-Octaprenyl-6-methoxy-1,4-benzoquinone + S-Adenosyl-L-methionine <=> 2-Octaprenyl-3-methyl-6-methoxy-1,4-benzoquinone + S-Adenosyl-L-homocysteine (R04990). Catalysed by demethylmenaquinone methyltransferase / 2-methoxy-6-polyprenyl-1,4-benzoquinol methylase: menG.
UDP-glucose <=> D-Glucose 1-phosphate. UTP + D-Glucose 1-phosphate <=> Diphosphate + UDP-glucose (R00289, EC 2.7.7.9). Catalysed by UTP--glucose-1-phosphate uridylyltransferase: gtaB (N508_000828).
D-Fructose <=> D-Fructose 6-phosphate. ATP + D-Fructose <=> ADP + D-Fructose 6-phosphate (R00760, EC 2.7.1.4). Catalysed by fructokinase: pfkB (N508_001279).
Enzyme N6-(dihydrolipoyl)lysine + NAD+ <=> Enzyme N6-(lipoyl)lysine + NADH + H+ (R07618, EC 1.8.1.4). Catalysed by dihydrolipoyl dehydrogenase: pdhD.

[Other genes on the map]
plsX (N508_000855): Phosphate acyltransferase [K03621; EC 2.3.1.274]

[Modules complete in this genome]
Lysine biosynthesis, DAP aminotransferase pathway, aspartate => lysine (M00527)
Valine/isoleucine biosynthesis, pyruvate => valine / 2-oxobutanoate => isoleucine (M00019)
Cysteine biosynthesis, serine => cysteine (M00021)
Leucine biosynthesis, 2-oxoisovalerate => 2-oxoisocaproate (M00432)
dTDP-L-Rha biosynthesis, Glc-1P => dTDP-L-Rha (M00793)

[Related pathways]
Glycolysis / Gluconeogenesis; Citrate cycle (TCA cycle); Pentose phosphate pathway; Ascorbate and aldarate metabolism; Ubiquinone and other terpenoid-quinone biosynthesis; Arginine biosynthesis; Purine metabolism; Alanine, aspartate and glutamate metabolism; Glycine, serine and threonine metabolism; Monobactam biosynthesis; Cysteine and methionine metabolism; Valine, leucine and isoleucine degradation; Valine, leucine and isoleucine biosynthesis; Lysine biosynthesis; Carbapenem biosynthesis; Histidine metabolism; Tryptophan metabolism; Phenylalanine, tyrosine and tryptophan biosynthesis; Novobiocin biosynthesis; Cyanoamino acid metabolism; Starch and sucrose metabolism; Streptomycin biosynthesis; Polyketide sugar unit biosynthesis; Acarbose and validamycin biosynthesis; Glycerophospholipid metabolism; Glyoxylate and dicarboxylate metabolism; Butanoate metabolism; Riboflavin metabolism; Pantothenate and CoA biosynthesis; Porphyrin metabolism; Terpenoid backbone biosynthesis
